One subsystem of Klebsiella (TobyL98/RP2_gutFBA), a genome-scale metabolic model of Klebsiella pneumoniae subsp. pneumoniae MGH 78578: 14 reactions and 16 genes.

1. D-Fructose 1-phosphate D-glyceraldehyde-3-phosphate-lyase, EC 4.1.2.13
   D-Fructose 1-phosphate <-> D-Glyceraldehyde + Dihydroxyacetone phosphate  (cytosol)
   Genes: 272620.3.peg.3359 or 272620.3.peg.351

2. L-fuculose 1-phosphate aldolase, EC 4.1.2.17
   L-Fuculose 1-phosphate <-> Dihydroxyacetone phosphate + (S)-lactaldehyde  (cytosol)
   Genes: 272620.3.peg.3154

3. Rhamnulose-1-phosphate aldolase, EC 4.1.2.19
   L-Rhamnulose 1-phosphate <-> Dihydroxyacetone phosphate + (S)-lactaldehyde  (cytosol)
   Genes: 272620.3.peg.4253

4. L-fucose isomerase, EC 5.3.1.3
   L-fucose <-> L-fuculose  (cytosol)
   Genes: 272620.3.peg.3156

5. L-fuculokinase, EC 2.7.1.51
   ATP + L-fuculose -> H+ + ADP + L-Fuculose 1-phosphate  (cytosol)
   Genes: 272620.3.peg.3157

6. hexokinase (D-mannose:ATP), EC 2.7.1.1, 2.7.1.7
   ATP + D-Mannose -> H+ + ADP + D-Mannose 6-phosphate  (cytosol)

7. mannose-6-phosphate isomerase, EC 5.3.1.8
   D-Mannose 6-phosphate <-> D-Fructose 6-phosphate  (cytosol)
   Genes: 272620.3.peg.1519

8. mannitol-1-phosphate 5-dehydrogenase, EC 1.1.1.17
   NAD+ + D-Mannitol 1-phosphate <-> H+ + NADH + D-Fructose 6-phosphate  (cytosol)
   Genes: 272620.3.peg.3983

9. sorbitol-6-phosphate dehydrogenase, EC 1.1.1.140
   NAD+ + D-Sorbitol 6-phosphate <-> H+ + NADH + D-Fructose 6-phosphate  (cytosol)
   Genes: 272620.3.peg.3040 or 272620.3.peg.4425

10. L-rhamnose isomerase, EC 5.3.1.14
   L-Rhamnose <-> L-Rhamnulose  (cytosol)
   Genes: 272620.3.peg.4254

11. rhamnulokinase, EC 2.7.1.5
   ATP + L-Rhamnulose -> H+ + ADP + L-Rhamnulose 1-phosphate  (cytosol)
   Genes: 272620.3.peg.4255

12. L-sorbose 1-phosphate reductase
   NADPH + L-Sorbose 1-phosphate <-> NADP+ + D-Sorbitol 6-phosphate  (cytosol)
   Genes: 272620.3.peg.4420

13. xylose isomerase, EC 5.3.1.5
   D-glucose <-> D-Fructose  (cytosol)
   Genes: 272620.3.peg.3970 or 272620.3.peg.4736

14. hexokinase (D-fructose:ATP), EC 2.7.1.1, 2.7.1.4
   ATP + D-Fructose -> H+ + D-Fructose 6-phosphate + ADP  (cytosol)
   Genes: 272620.3.peg.521

Genes: 272620.3.peg.3359, 272620.3.peg.351, 272620.3.peg.3156, 272620.3.peg.3157, 272620.3.peg.3154, 272620.3.peg.521, 272620.3.peg.3983, 272620.3.peg.1519, 272620.3.peg.4254, 272620.3.peg.4255, 272620.3.peg.4253, 272620.3.peg.3040, 272620.3.peg.4425, 272620.3.peg.4420, 272620.3.peg.3970, 272620.3.peg.4736

Subsystem: Fructose and mannose metabolism